Pathway: Microbial metabolism in diverse environments - Leucobacter coleopterorum
KEGG pathway leb01120
Organism: Leucobacter coleopterorum (Prokaryotes > Bacteria > Actinomycetota > Leucobacter)
Genes are placed on KEGG's reference pathway by orthology. The organism may not use every step.
Only part of this genome's gene assignments is listed here.
Class: Pathway map

## Formaldehyde assimilation, ribulose monophosphate pathway (module M00345, partly present)
1. D-Ribulose 5-phosphate + Formaldehyde <=> D-arabino-Hex-3-ulose 6-phosphate. Reaction R05338.
2. D-arabino-Hex-3-ulose 6-phosphate <=> D-Fructose 6-phosphate. Reaction R05339.
3. D-Fructose 6-phosphate <=> D-Fructose 1,6-bisphosphate. ATP + D-Fructose 6-phosphate <=> ADP + D-Fructose 1,6-bisphosphate (R00756, EC 2.7.1.11). Catalysed by ATP-dependent phosphofructokinase / diphosphate-dependent phosphofructokinase: G7066_03880.
4. D-Fructose 1,6-bisphosphate <=> D-Glyceraldehyde 3-phosphate. D-Fructose 1,6-bisphosphate <=> Glycerone phosphate + D-Glyceraldehyde 3-phosphate (R01068, EC 4.1.2.13). Catalysed by fructose-bisphosphate aldolase, class II: fbaA (G7066_12090).

## Further reactions
  Succinate <=> Fumarate. Quinone + Succinate <=> Hydroquinone + Fumarate (R02164, EC 1.3.5.1). Catalysed by succinate dehydrogenase flavoprotein subunit: G7066_14025; succinate dehydrogenase cytochrome b subunit: sdhC (G7066_14035); succinate dehydrogenase membrane anchor subunit: G7066_14030.
  Acetoacetyl-CoA <=> Acetyl-CoA. 2 Acetyl-CoA <=> CoA + Acetoacetyl-CoA (R00238, EC 2.3.1.16, 2.3.1.9). Catalysed by acetyl-CoA C-acetyltransferase: G7066_01835; acetyl-CoA acyltransferase: G7066_07305.
  Isocitrate <=> cis-Aconitate. Isocitrate <=> cis-Aconitate + H2O (R01900, EC 4.2.1.3). Catalysed by aconitate hydratase A / 2-methylisocitrate dehydratase: acnA (G7066_07320).
  cis-Aconitate <=> Citrate. Citrate <=> cis-Aconitate + H2O (R01325, EC 4.2.1.3). Catalysed by aconitate hydratase A / 2-methylisocitrate dehydratase: acnA.
  3-Phospho-D-glyceroyl phosphate <=> D-Glyceraldehyde 3-phosphate. D-Glyceraldehyde 3-phosphate + Orthophosphate + NAD+ <=> 3-Phospho-D-glyceroyl phosphate + NADH + H+ (R01061, EC 1.2.1.12). Catalysed by glyceraldehyde 3-phosphate dehydrogenase (phosphorylating): gap (G7066_09990).
  D-Fructose 1,6-bisphosphate <=> D-Fructose 6-phosphate. D-Fructose 1,6-bisphosphate + H2O <=> D-Fructose 6-phosphate + Orthophosphate (R00762, EC 3.1.3.11). Catalysed by fructose-1,6-bisphosphatase II: glpX (G7066_12085).
  D-Erythrose 4-phosphate + Glycerone phosphate <=> Sedoheptulose 1,7-bisphosphate. Sedoheptulose 1,7-bisphosphate <=> Glycerone phosphate + D-Erythrose 4-phosphate (R01829, EC 4.1.2.13). Catalysed by fructose-bisphosphate aldolase, class II: fbaA.
  D-Erythrose 4-phosphate + D-Fructose 6-phosphate <=> Sedoheptulose 7-phosphate + D-Glyceraldehyde 3-phosphate. Sedoheptulose 7-phosphate + D-Glyceraldehyde 3-phosphate <=> D-Erythrose 4-phosphate + D-Fructose 6-phosphate (R08575, EC 2.2.1.2). Catalysed by transaldolase: tal (G7066_06990).
  D-Xylulose 5-phosphate <=> D-Ribulose 5-phosphate. D-Ribulose 5-phosphate <=> D-Xylulose 5-phosphate (R01529, EC 5.1.3.1). Catalysed by ribulose-phosphate 3-epimerase: rpe (G7066_06265).
  5-Aminopentanoate <=> 5-Oxopentanoate. 5-Aminopentanoate + 2-Oxoglutarate <=> 5-Oxopentanoate + L-Glutamate (R02274, EC 2.6.1.48). Catalysed by 4-aminobutyrate aminotransferase / (S)-3-amino-2-methylpropionate transaminase / 5-aminovalerate transaminase: gabT (G7066_08265).
  5-Oxopentanoate <=> Glutarate. 5-Oxopentanoate + NAD+ + H2O <=> Glutarate + NADH + H+ (R02401, EC 1.2.1.20). Catalysed by succinate-semialdehyde dehydrogenase / glutarate-semialdehyde dehydrogenase: G7066_10500.
  Glutaryl-CoA <=> Crotonoyl-CoA. Glutaryl-CoA + Electron-transferring flavoprotein <=> Crotonoyl-CoA + Reduced electron-transferring flavoprotein + CO2 (R02488, EC 1.3.8.6). Catalysed by glutaryl-CoA dehydrogenase: G7066_11155, G7066_12200.
  2-Phospho-D-glycerate <=> Phosphoenolpyruvate. 2-Phospho-D-glycerate <=> Phosphoenolpyruvate + H2O (R00658, EC 4.2.1.11). Catalysed by enolase 1/2/3: eno (G7066_10365).
  Phenylacetic acid <=> Phenylacetyl-CoA. ATP + Phenylacetic acid + CoA <=> AMP + Diphosphate + Phenylacetyl-CoA (R02539, EC 6.2.1.30). Catalysed by phenylacetate-CoA ligase: paaF (G7066_01105).
  Phenylacetyl-CoA <=> 2-(1,2-Epoxy-1,2-dihydrophenyl)acetyl-CoA. Phenylacetyl-CoA + Oxygen + NADPH + H+ <=> 2-(1,2-Epoxy-1,2-dihydrophenyl)acetyl-CoA + H2O + NADP+ (R09838, EC 1.14.13.149). Catalysed by ring-1,2-phenylacetyl-CoA epoxidase subunit PaaA: paaA (G7066_01095); ring-1,2-phenylacetyl-CoA epoxidase subunit PaaC: paaC (G7066_01085); ring-1,2-phenylacetyl-CoA epoxidase subunit PaaD: paaJ (G7066_01080); ring-1,2-phenylacetyl-CoA epoxidase subunit PaaE: paaK (G7066_01075).
  3-Oxoadipyl-CoA <=> Succinyl-CoA. Succinyl-CoA + Acetyl-CoA <=> CoA + 3-Oxoadipyl-CoA (R00829, EC 2.3.1.16). Catalysed by acetyl-CoA acyltransferase: G7066_07305.
  Acetyl phosphate <=> Acetyl-CoA. Acetyl-CoA + Orthophosphate <=> CoA + Acetyl phosphate (R00230, EC 2.3.1.8). Catalysed by phosphate acetyltransferase: pta (G7066_03455).
  Acetate <=> Acetyl-CoA. ATP + Acetate + CoA <=> AMP + Diphosphate + Acetyl-CoA (R00235, EC 6.2.1.1). Catalysed by acetyl-CoA synthetase: acs (G7066_03530).
  2-Hydroxy-5-carboxymethylmuconate semialdehyde <=> 5-Carboxymethyl-2-hydroxymuconate. 2-Hydroxy-5-carboxymethylmuconate semialdehyde + NAD+ + H2O <=> 5-Carboxymethyl-2-hydroxymuconate + NADH + H+ (R04418, EC 1.2.1.60). Catalysed by 5-carboxymethyl-2-hydroxymuconic-semialdehyde dehydrogenase: hpaE (G7066_10805).
  3-Oxopropanoate <=> Acetyl-CoA. 3-Oxopropanoate + CoA + NAD+ <=> Acetyl-CoA + CO2 + NADH + H+ (R00705, EC 1.2.1.18, 1.2.1.27). Catalysed by malonate-semialdehyde dehydrogenase (acetylating) / methylmalonate-semialdehyde dehydrogenase: G7066_00560.
  3-Oxopropanoate <=> Acetyl-CoA. 3-Oxopropanoate + CoA + NADP+ <=> Acetyl-CoA + CO2 + NADPH + H+ (R00706, EC 1.2.1.18). Catalysed by malonate-semialdehyde dehydrogenase (acetylating) / methylmalonate-semialdehyde dehydrogenase: G7066_00560.
  (Z)-But-2-ene-1,2,3-tricarboxylate <=> (2S,3R)-3-Hydroxybutane-1,2,3-tricarboxylate. (2S,3R)-3-Hydroxybutane-1,2,3-tricarboxylate <=> (Z)-But-2-ene-1,2,3-tricarboxylate + H2O (R04425, EC 4.2.1.99). Catalysed by aconitate hydratase A / 2-methylisocitrate dehydratase: acnA.
  (S)-Malate <=> Glyoxylate. (S)-Malate + CoA <=> Acetyl-CoA + H2O + Glyoxylate (R00472, EC 2.3.3.9). Catalysed by malate synthase: aceB (G7066_05975).
  Pyruvate <=> Phosphoenolpyruvate. ATP + Pyruvate <=> ADP + Phosphoenolpyruvate (R00200, EC 2.7.1.40). Catalysed by pyruvate kinase: pyk (G7066_06325).
  Pyruvate <=> Acetyl-CoA. Pyruvate + CoA + NAD+ <=> Acetyl-CoA + CO2 + NADH + H+ (R00209, EC 1.2.1.104). Catalysed by dihydrolipoyl dehydrogenase: lpdA (G7066_07385); pyruvate dehydrogenase E2 component (dihydrolipoyllysine-residue acetyltransferase): sucB (G7066_07390).
  Succinate semialdehyde <=> Succinate. Succinate semialdehyde + NAD+ + H2O <=> Succinate + NADH + H+ (R00713, EC 1.2.1.16). Catalysed by succinate-semialdehyde dehydrogenase / glutarate-semialdehyde dehydrogenase: G7066_10500.
  Succinate semialdehyde <=> Succinate. Succinate semialdehyde + NADP+ + H2O <=> Succinate + NADPH + H+ (R00714, EC 1.2.1.16, 1.2.1.79). Catalysed by succinate-semialdehyde dehydrogenase / glutarate-semialdehyde dehydrogenase: G7066_10500.
  2-Oxoglutarate <=> Succinyl-CoA. 2-Oxoglutarate + CoA + NAD+ <=> Succinyl-CoA + CO2 + NADH + H+ (R08549, EC 1.2.1.105). Catalysed by dihydrolipoyl dehydrogenase: lpdA.
  L-Glutamate <=> 4-Aminobutanoate. L-Glutamate <=> 4-Aminobutanoate + CO2 (R00261, EC 4.1.1.15). Catalysed by glutamate decarboxylase: G7066_06260.
  4-Aminobutanoate <=> Succinate semialdehyde. 4-Aminobutanoate + 2-Oxoglutarate <=> Succinate semialdehyde + L-Glutamate (R01648, EC 2.6.1.19). Catalysed by 4-aminobutyrate aminotransferase / (S)-3-amino-2-methylpropionate transaminase / 5-aminovalerate transaminase: gabT.
  5-Aminolevulinate <=> Porphobilinogen. 2 5-Aminolevulinate <=> Porphobilinogen + 2 H2O (R00036, EC 4.2.1.24). Catalysed by porphobilinogen synthase: hemB (G7066_00400).
  Porphobilinogen <=> Hydroxymethylbilane. 4 Porphobilinogen + H2O <=> Hydroxymethylbilane + 4 Ammonia (R00084, EC 2.5.1.61). Catalysed by hydroxymethylbilane synthase: hemC (G7066_00390).
  D-Fructose 6-phosphate <=> D-Fructose 1,6-bisphosphate. Diphosphate + D-Fructose 6-phosphate <=> Orthophosphate + D-Fructose 1,6-bisphosphate (R00764, EC 2.7.1.90). Catalysed by ATP-dependent phosphofructokinase / diphosphate-dependent phosphofructokinase: G7066_03880.
  2-Phospho-D-glycerate <=> 3-Phospho-D-glycerate (R01518, EC 5.4.2.11). Catalysed by 2,3-bisphosphoglycerate-dependent phosphoglycerate mutase: G7066_12610.
  3,4-Dihydroxybenzoate <=> 3-Carboxy-cis,cis-muconate. 3,4-Dihydroxybenzoate + Oxygen <=> 3-Carboxy-cis,cis-muconate (R01631, EC 1.13.11.3). Catalysed by protocatechuate 3,4-dioxygenase, alpha subunit: pcaG (G7066_01860); protocatechuate 3,4-dioxygenase, beta subunit: pcaH (G7066_01855).
  Formaldehyde <=> Formate. Formaldehyde + NAD+ + H2O <=> Formate + NADH + H+ (R00604, EC 1.2.1.46). Catalysed by glutathione-independent formaldehyde dehydrogenase: fdhA (G7066_05360).
  S-(Hydroxymethyl)glutathione <=> S-Formylglutathione. S-(Hydroxymethyl)glutathione + NAD+ <=> S-Formylglutathione + NADH + H+ (R06983, EC 1.1.1.284). Catalysed by S-(hydroxymethyl)glutathione dehydrogenase / alcohol dehydrogenase: G7066_07535.
  Formaldehyde <=> 5,10-Methylenetetrahydromethanopterin. 5,6,7,8-Tetrahydromethanopterin + Formaldehyde <=> 5,10-Methylenetetrahydromethanopterin + H2O (R08058, EC 4.2.1.147). Catalysed by 5,6,7,8-tetrahydromethanopterin hydro-lyase: fae (G7066_15115).
  3-Oxopimeloyl-CoA <=> Glutaryl-CoA. 3-Oxopimeloyl-CoA + CoA <=> Glutaryl-CoA + Acetyl-CoA (R05586, EC 2.3.1.16). Catalysed by acetyl-CoA acyltransferase: G7066_07305.
  Ammonia <=> L-Glutamine. ATP + L-Glutamate + Ammonia <=> ADP + Orthophosphate + L-Glutamine (R00253, EC 6.3.1.2). Catalysed by glutamine synthetase: glnA (G7066_07420).
  Acrylic acid <=> Acrylamide. Acrylic acid + Ammonia <=> Acrylamide + H2O (R05551, EC 3.5.1.4). Catalysed by amidase: G7066_02685.
  Anthranilate <=> Anthraniloyl-CoA. ATP + Anthranilate + CoA <=> AMP + Diphosphate + Anthraniloyl-CoA (R00982, EC 6.2.1.32). Catalysed by 2-aminobenzoate-CoA ligase: G7066_03625.
  Parapyruvate <=> Pyruvate. Parapyruvate <=> 2 Pyruvate (R00008, EC 4.1.3.17). Catalysed by 4-hydroxy-4-methyl-2-oxoglutarate aldolase: G7066_01810.
  4-Carboxy-4-hydroxy-2-oxoadipate <=> Pyruvate + Oxaloacetate. 4-Carboxy-4-hydroxy-2-oxoadipate <=> Oxaloacetate + Pyruvate (R00350, EC 4.1.3.17). Catalysed by 4-hydroxy-4-methyl-2-oxoglutarate aldolase: G7066_01810.
  O-Phospho-L-serine <=> L-Serine. O-Phospho-L-serine + H2O <=> L-Serine + Orthophosphate (R00582, EC 3.1.3.3). Catalysed by phosphoserine phosphatase: serB (G7066_06905).
  Ethanol <=> Acetaldehyde. Ethanol + NAD+ <=> Acetaldehyde + NADH + H+ (R00754, EC 1.1.1.1). Catalysed by S-(hydroxymethyl)glutathione dehydrogenase / alcohol dehydrogenase: G7066_07535; alcohol dehydrogenase, propanol-preferring: adhP (G7066_05855).
  D-Fructose 1-phosphate <=> Glycerone phosphate. D-Fructose 1-phosphate <=> Glycerone phosphate + D-Glyceraldehyde (R02568, EC 4.1.2.13). Catalysed by fructose-bisphosphate aldolase, class II: fbaA.
  myo-Inositol <=> 2,4,6/3,5-Pentahydroxycyclohexanone. myo-Inositol + NAD+ <=> 2,4,6/3,5-Pentahydroxycyclohexanone + NADH + H+ (R01183, EC 1.1.1.18). Catalysed by myo-inositol 2-dehydrogenase / D-chiro-inositol 1-dehydrogenase: iolG (G7066_00750).
  3D-3,5/4-Trihydroxycyclohexane-1,2-dione <=> 5-Deoxy-D-glucuronate. 3D-3,5/4-Trihydroxycyclohexane-1,2-dione + H2O <=> 5-Deoxy-D-glucuronate (R08603, EC 3.7.1.22). Catalysed by 3D-(3,5/4)-trihydroxycyclohexane-1,2-dione acylhydrolase (decyclizing): iolD (G7066_00570).
  5-Deoxy-D-glucuronate <=> 2-Deoxy-5-keto-D-gluconic acid (R08503, EC 5.3.1.30). Catalysed by 5-deoxy-glucuronate isomerase: iolB (G7066_00565).
  2-Deoxy-5-keto-D-gluconic acid <=> 2-Deoxy-5-keto-D-gluconic acid 6-phosphate. 2-Deoxy-5-keto-D-gluconic acid + ATP <=> 2-Deoxy-5-keto-D-gluconic acid 6-phosphate + ADP (R05661, EC 2.7.1.92). Catalysed by 5-dehydro-2-deoxygluconokinase: iolC (G7066_00550).
  2-Carboxy-2,5-dihydro-5-oxofuran-2-acetate <=> 2-Oxo-2,3-dihydrofuran-5-acetate. 2-Carboxy-2,5-dihydro-5-oxofuran-2-acetate <=> 2-Oxo-2,3-dihydrofuran-5-acetate + CO2 (R03470, EC 4.1.1.44). Catalysed by 4-carboxymuconolactone decarboxylase: G7066_01875.
  7-Methyl-3-oxo-6-octenoyl-CoA <=> 5-Methylhex-4-enoyl-CoA + Acetyl-CoA. 7-Methyl-3-oxo-6-octenoyl-CoA + CoA <=> 5-Methylhex-4-enoyl-CoA + Acetyl-CoA (R08091, EC 2.3.1.16). Catalysed by acetyl-CoA acyltransferase: G7066_07305.
  5-Methyl-3-oxo-4-hexenoyl-CoA <=> 3-Methylcrotonyl-CoA. 5-Methyl-3-oxo-4-hexenoyl-CoA + CoA <=> 3-Methylcrotonyl-CoA + Acetyl-CoA (R08095, EC 2.3.1.16). Catalysed by acetyl-CoA acyltransferase: G7066_07305.
  2,3,4,5-Tetrahydrodipicolinate <=> N-Succinyl-2-L-amino-6-oxoheptanedioate. Succinyl-CoA + 2,3,4,5-Tetrahydrodipicolinate + H2O <=> CoA + N-Succinyl-2-L-amino-6-oxoheptanedioate (R04365, EC 2.3.1.117). Catalysed by 2,3,4,5-tetrahydropyridine-2,6-dicarboxylate N-succinyltransferase: dapD (G7066_09410).
  trans-3-Chloro-2-propene-1-ol <=> trans-3-Chloroallyl aldehyde. trans-3-Chloro-2-propene-1-ol + NAD+ <=> trans-3-Chloroallyl aldehyde + NADH + H+ (R05233, EC 1.1.1.1). Catalysed by S-(hydroxymethyl)glutathione dehydrogenase / alcohol dehydrogenase: G7066_07535; alcohol dehydrogenase, propanol-preferring: adhP.
  cis-3-Chloro-2-propene-1-ol <=> cis-3-Chloroallyl aldehyde. cis-3-Chloro-2-propene-1-ol + NAD+ <=> cis-3-Chloroallyl aldehyde + NADH + H+ (R05234, EC 1.1.1.1). Catalysed by S-(hydroxymethyl)glutathione dehydrogenase / alcohol dehydrogenase: G7066_07535; alcohol dehydrogenase, propanol-preferring: adhP.
  Benzoylacetyl-CoA <=> Benzoyl-CoA. Benzoylacetyl-CoA + CoA <=> Benzoyl-CoA + Acetyl-CoA (R05506, EC 2.3.1.16). Catalysed by acetyl-CoA acyltransferase: G7066_07305.
  1-Hydroxymethylnaphthalene <=> 1-Naphthaldehyde. 1-Hydroxymethylnaphthalene + NAD+ <=> 1-Naphthaldehyde + NADH + H+ (R06917, EC 1.1.1.1). Catalysed by S-(hydroxymethyl)glutathione dehydrogenase / alcohol dehydrogenase: G7066_07535; alcohol dehydrogenase, propanol-preferring: adhP.
  (2-Naphthyl)methanol <=> 2-Naphthaldehyde. (2-Naphthyl)methanol + NAD+ <=> 2-Naphthaldehyde + NADH + H+ (R06927, EC 1.1.1.1). Catalysed by S-(hydroxymethyl)glutathione dehydrogenase / alcohol dehydrogenase: G7066_07535; alcohol dehydrogenase, propanol-preferring: adhP.
  2-Phenylacetamide <=> Phenylacetic acid. 2-Phenylacetamide + H2O <=> Phenylacetic acid + Ammonia (R02540, EC 3.5.1.4). Catalysed by amidase: G7066_02685.
  Benzamide <=> Benzoate. Benzamide + H2O <=> Benzoate + Ammonia (R05590, EC 3.5.1.4). Catalysed by amidase: G7066_02685.
  1D-chiro-Inositol <=> 1-Keto-D-chiro-inositol. 1D-chiro-Inositol + NAD+ <=> 1-Keto-D-chiro-inositol + NADH + H+ (R09951, EC 1.1.1.369). Catalysed by myo-inositol 2-dehydrogenase / D-chiro-inositol 1-dehydrogenase: iolG.
  3,24-Dioxocholest-4-en-26-oyl-CoA <=> 3-Oxochol-4-en-24-oyl-CoA. 3,24-Dioxocholest-4-en-26-oyl-CoA + CoA <=> 3-Oxochol-4-en-24-oyl-CoA + Propanoyl-CoA (R13467, EC 2.3.1.16). Catalysed by acetyl-CoA acyltransferase: G7066_07305.
  3,22-Dioxochol-4-en-24-oyl-CoA <=> 3-Oxopregnene-20-carboxyl-CoA. 3,22-Dioxochol-4-en-24-oyl-CoA + CoA <=> 3-Oxopregnene-20-carboxyl-CoA + Acetyl-CoA (R13471, EC 2.3.1.16). Catalysed by acetyl-CoA acyltransferase: G7066_07305.
  3-[(3aS,4S,5R,7aS)-5-Hydroxy-7a-methyl-1-oxooctahydro-1H-inden-4-yl]-3-oxopropanoyl-CoA <=> (3aS,4S,5R,7aS)-5-Hydroxy-7a-methyl-1-oxooctahydro-1H-indene-4-carboxyl-CoA + Acetyl-CoA. 3-[(3aS,4S,5R,7aS)-5-Hydroxy-7a-methyl-1-oxooctahydro-1H-inden-4-yl]-3-oxopropanoyl-CoA + CoA <=> (3aS,4S,5R,7aS)-5-Hydroxy-7a-methyl-1-oxooctahydro-1H-indene-4-carboxyl-CoA + Acetyl-CoA (R13479, EC 2.3.1.16). Catalysed by acetyl-CoA acyltransferase: G7066_07305.
  9-Carboxy-6-methyl-3,7-dioxononanoyl-CoA <=> 7-Carboxy-4-methyl-5-oxoheptanoyl-CoA. 9-Carboxy-6-methyl-3,7-dioxononanoyl-CoA + CoA <=> 7-Carboxy-4-methyl-5-oxoheptanoyl-CoA + Acetyl-CoA (R13483, EC 2.3.1.16). Catalysed by acetyl-CoA acyltransferase: G7066_07305.

## Other genes on the map
  prpB (G7066_09500): methylisocitrate lyase [K03417; EC 4.1.3.30]

## Modules complete in this genome
  Phosphate acetyltransferase-acetate kinase pathway, acetyl-CoA => acetate (M00579)

## Related pathways
  Glycolysis / Gluconeogenesis; Citrate cycle (TCA cycle); Pentose phosphate pathway; Fructose and mannose metabolism; Ascorbate and aldarate metabolism; Purine metabolism; Glycine, serine and threonine metabolism; Lysine biosynthesis; Lysine degradation; Tyrosine metabolism; Phenylalanine metabolism; Benzoate degradation; Inositol phosphate metabolism; Pyruvate metabolism; Chloroalkane and chloroalkene degradation; Naphthalene degradation; Aminobenzoate degradation; Glyoxylate and dicarboxylate metabolism; Styrene degradation; Methane metabolism; Carbon fixation by Calvin cycle; Other carbon fixation pathways; Nicotinate and nicotinamide metabolism; Pinene, camphor and geraniol degradation; Nitrogen metabolism; Sulfur metabolism
